One subsystem of AGORA2 Salmonella enterica subsp enterica serovar Saintpaul str SARA23, a genome-scale metabolic model of Salmonella enterica subsp enterica serovar Saintpaul str SARA23, version 2.01: 4 reactions and 2 genes.

reaction | equation | compartment | EC | gene rule | PMID
Coniferyl aldehyde:NADP oxidoreductase | Coniferaldehyde + H2O + NADP+ <-> Ferulate + 2 H+ + NADPH | cytosol | - | WP_000173208.1 or SESPA_RS17165 | -
Coniferyl aldehyde:NAD oxidoreductase | Coniferaldehyde + H2O + NAD+ <-> Ferulate + 2 H+ + NADH | cytosol | - | WP_000173208.1 or SESPA_RS17165 | -
sinapoyl aldehyde:NADP oxidoreductase | H2O + NADP+ + Sinapaldehyde <-> 2 H+ + NADPH + Sinapate | cytosol | - | WP_000173208.1 or SESPA_RS17165 | -
sinapoyl aldehyde:NAD oxidoreductase | H2O + NAD+ + Sinapaldehyde <-> 2 H+ + NADH + Sinapate | cytosol | - | SESPA_RS17165 or WP_000173208.1 | -

Subsystem: Phenylpropanoid biosynthesis